Unconfirmed_Organism:___SEED_model (rprops/Ramlibacter--CW): Vitamin B6 metabolism
Organism: an organism or community that the file does not name
5 reactions and 3 genes.
The model file names no subsystems; reactions are grouped by the subsystem or pathway that their identifiers have in BiGG, VMH, KEGG or MetaCyc, so a group may be only a fragment of its pathway.

1. Pyridoxamine-5'-phosphate:oxygen oxidoreductase (deaminating), EC 1.4.3.5
   H2O + O2 + Pyridoxamine phosphate → NH3 + Pyridoxal phosphate + H2O2  (cytosol_0)
   Genes: Ga0182890_12321

2. NAD-dependent threonine 4-phosphate dehydrogenase, EC 1.1.1.262
   NAD + 4-(Phosphonooxy)-threonine ⇌ NADH + H+ + 2-Amino-3-oxo-4-phosphonooxybutyrate  (cytosol_0)
   Genes: Ga0182890_12026 or Ga0182890_12026

3. rxn05116
   H+ + 2-Amino-3-oxo-4-phosphonooxybutyrate → CO2 + 3-Amino-2-oxopropyl phosphate  (cytosol_0)
   Genes: Ga0182890_12026

4. Pyridoxine 5-phosphate:oxygen oxidoreductase (deaminating), EC 1.4.3.5
   O2 + Pyridoxine phosphate → Pyridoxal phosphate + H2O2  (cytosol_0)
   Genes: Ga0182890_12321

5. O-Phospho-4-hydroxy-L-threonine:2-oxoglutarate aminotransferase, EC 2.6.1.52
   2-Oxoglutarate + 4-(Phosphonooxy)-threonine ⇌ L-Glutamate + 2-Oxo-3-hydroxy-4-phosphobutanoate  (cytosol_0)
   Genes: Ga0182890_11451